Lactobacillus collinoides DSM 20515 = JCM 1123 (Tjmoutinho/Lactobacillus): Glycolysis / Gluconeogenesis
Organism: Secundilactobacillus collinoides DSM 20515 = JCM 1123
20 reactions and 36 genes.
The model file names no subsystems; reactions are grouped by the subsystem or pathway that their identifiers have in BiGG, VMH, KEGG or MetaCyc, so a group may be only a fragment of its pathway.

1. ITP:oxaloacetate carboxy-lyase (adding ITP; phosphoenolpyruvate-forming) (rxn00519_c), EC 4.1.1.32
   Oxaloacetate + ITP <=> CO2 + Phosphoenolpyruvate + IDP  (cytosol)
   Genes: 1423733_._4_._peg_._630

2. ATP:pyruvate 2-O-phosphotransferase (rxn00148_c), EC 2.7.1.40
   ATP + Pyruvate <=> ADP + Phosphoenolpyruvate + H+  (cytosol)
   Genes: 1423733_._4_._peg_._423

3. 2-phospho-D-glycerate hydro-lyase (phosphoenolpyruvate-forming) (rxn00459_c), EC 4.2.1.11
   2-Phospho-D-glycerate <=> H2O + Phosphoenolpyruvate  (cytosol)
   Genes: 1423733_._4_._peg_._2374 or 1423733_._4_._peg_._159

4. Salicin 6-phosphate glucohydrolase (rxn03482_c), EC 3.2.1.86
   H2O + Salicin-6P => beta-D-Glucose 6-phosphate + Saligenin  (cytosol)
   Genes: 1423733_._4_._peg_._1079 or 1423733_._4_._peg_._1079

5. beta-D-Glucose 6-phosphate ketol-isomerase (rxn02380_c), EC 5.3.1.9
   beta-D-Glucose 6-phosphate <=> D-fructose-6-phosphate  (cytosol)
   Genes: 1423733_._4_._peg_._1173 or 1423733_._4_._peg_._1498

6. ATP:beta-D-glucose 6-phosphotransferase (rxn01169_c), EC 2.7.1.1, 2.7.1.2
   ATP + beta-D-Glucose <=> ADP + H+ + beta-D-Glucose 6-phosphate  (cytosol)
   Genes: 1423733_._4_._peg_._2780

7. alpha-D-Glucose 6-phosphate ketol-isomerase (rxn01977_c), EC 5.1.3.15, 5.3.1.9
   D-glucose-6-phosphate <=> beta-D-Glucose 6-phosphate  (cytosol)
   Genes: 1423733_._4_._peg_._1173 or 1423733_._4_._peg_._1498

8. D-Glyceraldehyde-3-phosphate:NAD+ oxidoreductase(phosphorylating) (rxn00781_c), EC 1.2.1.12, 1.2.1.59
   NAD + Phosphate + Glyceraldehyde3-phosphate <=> NADH + H+ + 1,3-Bisphospho-D-glycerate  (cytosol)
   Genes: 1423733_._4_._peg_._1644 or 1423733_._4_._peg_._2377

9. ATP:3-phospho-D-glycerate 1-phosphotransferase (rxn01100_c), EC 2.7.2.3
   ATP + 3-Phosphoglycerate <=> ADP + 1,3-Bisphospho-D-glycerate  (cytosol)
   Genes: 1423733_._4_._peg_._2376

10. GTP:oxaloacetate carboxy-lyase (adding GTP;phosphoenolpyruvate-forming) (rxn00305_c), EC 4.1.1.32
   Oxaloacetate + GTP => CO2 + GDP + Phosphoenolpyruvate  (cytosol)
   Genes: 1423733_._4_._peg_._630

11. (S)-Lactate:NAD+ oxidoreductase (rxn00499_c), EC 1.1.1.27
   NAD + L-Lactate <=> NADH + Pyruvate + H+  (cytosol)
   Genes: (1423733_._4_._peg_._2606 or 1423733_._4_._peg_._3230 or 1423733_._4_._peg_._3255 or 1423733_._4_._peg_._932) or (1423733_._4_._peg_._2606 or 1423733_._4_._peg_._3230 or 1423733_._4_._peg_._3255 or 1423733_._4_._peg_._932)

12. pyruvate:thiamin diphosphate acetaldehydetransferase (decarboxylating) (rxn00011_c), EC 1.2.4.1, 2.2.1.6, 4.1.1.1
   Pyruvate + TPP + H+ => CO2 + 2-Hydroxyethyl-ThPP  (cytosol)
   Genes: 1423733_._4_._peg_._2126 or 1423733_._4_._peg_._3157 or (1423733_._4_._peg_._2282 and 1423733_._4_._peg_._2283)

13. 2-(alpha-Hydroxyethyl)thiamine diphosphate:lipoamide (rxn02342_c), EC 1.2.4.1
   Lipoamide + 2-Hydroxyethyl-ThPP <=> TPP + S-Acetyldihydrolipoamide  (cytosol)
   Genes: 1423733_._4_._peg_._2282 and 1423733_._4_._peg_._2283

14. acetyl-CoA:enzyme N6-(dihydrolipoyl)lysine S-acetyltransferase (rxn01871_c), EC 2.3.1.12
   Acetyl-CoA + Dihydrolipoamide <=> CoA + S-Acetyldihydrolipoamide  (cytosol)
   Genes: 1423733_._4_._peg_._2284

15. D-glyceraldehyde-3-phosphate aldose-ketose-isomerase (rxn00747_c), EC 5.3.1.1
   Glyceraldehyde3-phosphate <=> Glycerone-phosphate  (cytosol)
   Genes: 1423733_._4_._peg_._2375

16. Arbutin 6-phosphate glucohydrolase (rxn03481_c), EC 3.2.1.86
   H2O + Arbutin-6P => Quinol + beta-D-Glucose 6-phosphate  (cytosol)
   Genes: 1423733_._4_._peg_._1079 or 1423733_._4_._peg_._1079

17. 2-Phospho-D-glycerate 2,3-phosphomutase (rxn01106_c), EC 5.4.2.1, 5.4.2.11, 5.4.2.12
   2-Phospho-D-glycerate <=> 3-Phosphoglycerate  (cytosol)
   Genes: 1423733_._4_._peg_._1007 or 1423733_._4_._peg_._2463

18. Ethanol:NAD+ oxidoreductase (rxn00543_c), EC 1.1.1.1, 1.1.1.71
   NAD + Ethanol <=> NADH + H+ + Acetaldehyde  (cytosol)
   Genes: (1423733_._4_._peg_._2161 or 1423733_._4_._peg_._253 or 1423733_._4_._peg_._2698 or 1423733_._4_._peg_._2861 or 1423733_._4_._peg_._3019 or 1423733_._4_._peg_._3222 or 1423733_._4_._peg_._358 or 1423733_._4_._peg_._359 or 1423733_._4_._peg_._393 or 1423733_._4_._peg_._460) or (1423733_._4_._peg_._2161 or 1423733_._4_._peg_._253 or 1423733_._4_._peg_._2698 or 1423733_._4_._peg_._2861 or 1423733_._4_._peg_._3019 or 1423733_._4_._peg_._3222 or 1423733_._4_._peg_._358 or 1423733_._4_._peg_._359 or 1423733_._4_._peg_._393 or 1423733_._4_._peg_._460)

19. alpha-D-Glucose 1-phosphate 1,6-phosphomutase (rxn00704_c), EC 5.4.2.2, 5.4.2.5
   Glucose-1-phosphate <=> D-glucose-6-phosphate  (cytosol)
   Genes: 1423733_._4_._peg_._1971 or 1423733_._4_._peg_._325

20. D-glucose 1-epimerase (rxn01171_c), EC 5.1.3.3
   D-Glucose <=> beta-D-Glucose  (cytosol)
   Genes: 1423733_._4_._peg_._788

Genes: 1423733_._4_._peg_._2282, 1423733_._4_._peg_._2283, 1423733_._4_._peg_._630, 1423733_._4_._peg_._423, 1423733_._4_._peg_._1079, 1423733_._4_._peg_._1644, 1423733_._4_._peg_._2377, 1423733_._4_._peg_._1173, 1423733_._4_._peg_._1498, 1423733_._4_._peg_._2606, 1423733_._4_._peg_._3230, 1423733_._4_._peg_._3255, 1423733_._4_._peg_._932, 1423733_._4_._peg_._2375, 1423733_._4_._peg_._2284, 1423733_._4_._peg_._2780, 1423733_._4_._peg_._2376, 1423733_._4_._peg_._1007, 1423733_._4_._peg_._2463, 1423733_._4_._peg_._2161, 1423733_._4_._peg_._253, 1423733_._4_._peg_._2698, 1423733_._4_._peg_._2861, 1423733_._4_._peg_._3019, 1423733_._4_._peg_._3222, 1423733_._4_._peg_._358, 1423733_._4_._peg_._359, 1423733_._4_._peg_._393, 1423733_._4_._peg_._460, 1423733_._4_._peg_._2126, 1423733_._4_._peg_._3157, 1423733_._4_._peg_._2374, 1423733_._4_._peg_._159, 1423733_._4_._peg_._1971, 1423733_._4_._peg_._325, 1423733_._4_._peg_._788